A KEGG organism pathway
Organism: Pseudomonas chlororaphis subsp. aurantiaca (Prokaryotes > Bacteria > other Gammaproteobacteria > Pseudomonas)
Derived from the reference map by orthology, which does not show that the pathway is active here.

Reaction sequence 1
(1) Benzoate => (1R,6S)-1,6-Dihydroxycyclohexa-2,4-diene-1-carboxylate. Benzoate + NADH + H+ + Oxygen <=> (1R,6S)-1,6-Dihydroxycyclohexa-2,4-diene-1-carboxylate + NAD+ (R05621, EC 1.14.12.10). Catalysed by benzoate/toluate 1,2-dioxygenase subunit alpha: JM49_10810; benzoate/toluate 1,2-dioxygenase subunit beta: JM49_10815; benzoate/toluate 1,2-dioxygenase reductase component: JM49_10820.
(2) (1R,6S)-1,6-Dihydroxycyclohexa-2,4-diene-1-carboxylate => Catechol. (1R,6S)-1,6-Dihydroxycyclohexa-2,4-diene-1-carboxylate + NAD+ <=> Catechol + NADH + CO2 + H+ (R00813, EC 1.3.1.25). Catalysed by dihydroxycyclohexadiene carboxylate dehydrogenase: benD (JM49_10825).
(3) New starting compound: Toluate => cis-1,2-Dihydroxy-4-methylcyclohexa-3,5-diene-1-carboxylate. Toluate + Oxygen + NADH + H+ <=> cis-1,2-Dihydroxy-4-methylcyclohexa-3,5-diene-1-carboxylate + NAD+ (R05290, EC 1.14.12.-). Catalysed by benzoate/toluate 1,2-dioxygenase subunit alpha: JM49_10810; benzoate/toluate 1,2-dioxygenase subunit beta: JM49_10815; benzoate/toluate 1,2-dioxygenase reductase component: JM49_10820.
(4) cis-1,2-Dihydroxy-4-methylcyclohexa-3,5-diene-1-carboxylate => 4-Methylcatechol. cis-1,2-Dihydroxy-4-methylcyclohexa-3,5-diene-1-carboxylate + NAD+ <=> 4-Methylcatechol + CO2 + NADH + H+ (R05292, EC 1.3.1.67). Catalysed by dihydroxycyclohexadiene carboxylate dehydrogenase: benD.
(5) New starting compound: o-Toluate => 1,2-Dihydroxy-6-methylcyclohexa-3,5-dienecarboxylate. o-Toluate + Oxygen + NADH + H+ <=> 1,2-Dihydroxy-6-methylcyclohexa-3,5-dienecarboxylate + NAD+ (R05428, EC 1.14.12.-). Catalysed by benzoate/toluate 1,2-dioxygenase subunit alpha: JM49_10810; benzoate/toluate 1,2-dioxygenase subunit beta: JM49_10815; benzoate/toluate 1,2-dioxygenase reductase component: JM49_10820.
(6) 1,2-Dihydroxy-6-methylcyclohexa-3,5-dienecarboxylate => 2,3-Dihydroxytoluene. 1,2-Dihydroxy-6-methylcyclohexa-3,5-dienecarboxylate + NAD+ <=> 2,3-Dihydroxytoluene + NADH + CO2 + H+ (R05314, EC 1.3.1.68). Catalysed by dihydroxycyclohexadiene carboxylate dehydrogenase: benD.
(7) New starting compound: m-Methylbenzoate => 1,6-Dihydroxy-5-methylcyclohexa-2,4-dienecarboxylate. m-Methylbenzoate + NADH + Oxygen + H+ <=> 1,6-Dihydroxy-5-methylcyclohexa-2,4-dienecarboxylate + NAD+ (R05665, EC 1.14.12.-). Catalysed by benzoate/toluate 1,2-dioxygenase subunit alpha: JM49_10810; benzoate/toluate 1,2-dioxygenase subunit beta: JM49_10815; benzoate/toluate 1,2-dioxygenase reductase component: JM49_10820.
(8) 1,6-Dihydroxy-5-methylcyclohexa-2,4-dienecarboxylate => 2,3-Dihydroxytoluene. 1,6-Dihydroxy-5-methylcyclohexa-2,4-dienecarboxylate + NAD+ <=> 2,3-Dihydroxytoluene + CO2 + NADH + H+ (R05309, EC 1.3.1.-). Catalysed by dihydroxycyclohexadiene carboxylate dehydrogenase: benD.

Reaction sequence 2
(1) 3,4-Dihydroxyphenylacetate => 2-Hydroxy-5-carboxymethylmuconate semialdehyde. 3,4-Dihydroxyphenylacetate + Oxygen <=> 2-Hydroxy-5-carboxymethylmuconate semialdehyde (R03303, EC 1.13.11.15). Catalysed by 3,4-dihydroxyphenylacetate 2,3-dioxygenase: JM49_13990.
(2) 2-Hydroxy-5-carboxymethylmuconate semialdehyde => 5-Carboxymethyl-2-hydroxymuconate. 2-Hydroxy-5-carboxymethylmuconate semialdehyde + NAD+ + H2O <=> 5-Carboxymethyl-2-hydroxymuconate + NADH + H+ (R04418, EC 1.2.1.60). Catalysed by 5-carboxymethyl-2-hydroxymuconic-semialdehyde dehydrogenase: JM49_13995.
(3) 5-Carboxymethyl-2-hydroxymuconate <=> 5-Carboxy-2-oxohept-3-enedioate (R04379, EC 5.3.3.10). Catalysed by 5-carboxymethyl-2-hydroxymuconate isomerase: JM49_13985, JM49_22990.
(4) 5-Carboxy-2-oxohept-3-enedioate => 2-Hydroxyhepta-2,4-dienedioate. 5-Carboxy-2-oxohept-3-enedioate <=> 2-Hydroxyhepta-2,4-dienedioate + CO2 (R04380, EC 4.1.1.68). Catalysed by 5-oxopent-3-ene-1,2,5-tricarboxylate decarboxylase / 2-hydroxyhepta-2,4-diene-1,7-dioate isomerase: JM49_14000, JM49_14005.
(5) 2-Hydroxyhepta-2,4-dienedioate => 2-Oxohept-3-enedioate. 2-Oxohept-3-enedioate <=> 2-Hydroxyhepta-2,4-dienedioate (R04134, EC 5.3.3.-). Catalysed by 5-oxopent-3-ene-1,2,5-tricarboxylate decarboxylase / 2-hydroxyhepta-2,4-diene-1,7-dioate isomerase: JM49_14000, JM49_14005.

Reaction sequence 3
(1) Catechol => cis,cis-Muconate. Catechol + Oxygen <=> cis,cis-Muconate (R00817, EC 1.13.11.1). Catalysed by catechol 1,2-dioxygenase: JM49_10800.
(2) cis,cis-Muconate <=> (S)-5-Oxo-2,5-dihydrofuran-2-acetate (R06989, EC 5.5.1.1). Catalysed by muconate cycloisomerase: JM49_10790.
(3) (S)-5-Oxo-2,5-dihydrofuran-2-acetate <=> 2-Oxo-2,3-dihydrofuran-5-acetate (R06990, EC 5.3.3.4). Catalysed by muconolactone D-isomerase: JM49_10795.
(4) 2-Oxo-2,3-dihydrofuran-5-acetate => 3-Oxoadipate. 2-Oxo-2,3-dihydrofuran-5-acetate + H2O <=> 3-Oxoadipate (R02991, EC 3.1.1.24). Catalysed by 3-oxoadipate enol-lactonase: JM49_22680, JM49_23565.

Further reactions
4-Hydroxy-2-oxopentanoate => Pyruvate + Acetaldehyde. Acetaldehyde + Pyruvate <=> 4-Hydroxy-2-oxopentanoate (R00750, EC 4.1.3.39). Catalysed by 4-hydroxy 2-oxovalerate aldolase: JM49_03915.
4-Methylcatechol => 3-Methyl-cis,cis-hexadienedioate. 4-Methylcatechol + Oxygen <=> 3-Methyl-cis,cis-hexadienedioate (R05299, EC 1.13.11.1). Catalysed by catechol 1,2-dioxygenase: JM49_10800.
3-Methyl-cis,cis-hexadienedioate <=> 3-Methylmuconolactone (R09229, EC 5.5.1.1). Catalysed by muconate cycloisomerase: JM49_10790.
Toluate => cis-1,2-Dihydroxy-4-methylcyclohexa-3,5-diene-1-carboxylate. Toluate + Oxygen + NADPH + H+ <=> cis-1,2-Dihydroxy-4-methylcyclohexa-3,5-diene-1-carboxylate + NADP+ (R05291, EC 1.14.12.-). Catalysed by benzoate/toluate 1,2-dioxygenase subunit alpha: JM49_10810; benzoate/toluate 1,2-dioxygenase subunit beta: JM49_10815; benzoate/toluate 1,2-dioxygenase reductase component: JM49_10820.
cis-1,2-Dihydroxy-4-methylcyclohexa-3,5-diene-1-carboxylate => 4-Methylcatechol. cis-1,2-Dihydroxy-4-methylcyclohexa-3,5-diene-1-carboxylate + NADP+ <=> 4-Methylcatechol + CO2 + NADPH + H+ (R05293, EC 1.3.1.67). Catalysed by dihydroxycyclohexadiene carboxylate dehydrogenase: benD.
3,4-Dihydroxybenzoate => 3-Carboxy-cis,cis-muconate. 3,4-Dihydroxybenzoate + Oxygen <=> 3-Carboxy-cis,cis-muconate (R01631, EC 1.13.11.3). Catalysed by protocatechuate 3,4-dioxygenase, alpha subunit: JM49_04355, JM49_23580; protocatechuate 3,4-dioxygenase, beta subunit: JM49_04350, JM49_23585.
3-Carboxy-cis,cis-muconate => 2-Carboxy-2,5-dihydro-5-oxofuran-2-acetate. 2-Carboxy-2,5-dihydro-5-oxofuran-2-acetate <=> 3-Carboxy-cis,cis-muconate (R03307, EC 5.5.1.2). Catalysed by 3-carboxy-cis,cis-muconate cycloisomerase: JM49_23570.
2-Carboxy-2,5-dihydro-5-oxofuran-2-acetate => 2-Oxo-2,3-dihydrofuran-5-acetate. 2-Carboxy-2,5-dihydro-5-oxofuran-2-acetate <=> 2-Oxo-2,3-dihydrofuran-5-acetate + CO2 (R03470, EC 4.1.1.44). Catalysed by 4-carboxymuconolactone decarboxylase: JM49_17560, JM49_23560, JM49_25830.
4-Hydroxybenzoate => 3,4-Dihydroxybenzoate. 4-Hydroxybenzoate + Oxygen + NADPH + H+ <=> 3,4-Dihydroxybenzoate + NADP+ + H2O (R01298, EC 1.14.13.2). Catalysed by p-hydroxybenzoate 3-monooxygenase: JM49_07130.
Benzoate => (1R,6S)-1,6-Dihydroxycyclohexa-2,4-diene-1-carboxylate. Benzoate + NADPH + H+ + Oxygen <=> (1R,6S)-1,6-Dihydroxycyclohexa-2,4-diene-1-carboxylate + NADP+ (R05622, EC 1.14.12.10). Catalysed by benzoate/toluate 1,2-dioxygenase subunit alpha: JM49_10810; benzoate/toluate 1,2-dioxygenase subunit beta: JM49_10815; benzoate/toluate 1,2-dioxygenase reductase component: JM49_10820.
Phenol => 4-Hydroxybenzoate. 4-Hydroxybenzoate <=> Phenol + CO2 (R01238, EC 4.1.1.61). Catalysed by flavin prenyltransferase: JM49_04010.
4-Hydroxyphenylacetate => 3,4-Dihydroxyphenylacetate. 4-Hydroxyphenylacetate + Oxygen + NADH + H+ <=> 3,4-Dihydroxyphenylacetate + NAD+ + H2O (R02698, EC 1.14.14.9). Catalysed by 4-hydroxyphenylacetate 3-monooxygenase: JM49_05440, JM49_14085; flavin reductase (NADH): JM49_14080.
1-Hydroxymethylnaphthalene => 1-Naphthaldehyde. 1-Hydroxymethylnaphthalene + NAD+ <=> 1-Naphthaldehyde + NADH + H+ (R06917, EC 1.1.1.1). Catalysed by S-(hydroxymethyl)glutathione dehydrogenase / alcohol dehydrogenase: JM49_24305; alcohol dehydrogenase: JM49_23355.
(2-Naphthyl)methanol => 2-Naphthaldehyde. (2-Naphthyl)methanol + NAD+ <=> 2-Naphthaldehyde + NADH + H+ (R06927, EC 1.1.1.1). Catalysed by S-(hydroxymethyl)glutathione dehydrogenase / alcohol dehydrogenase: JM49_24305; alcohol dehydrogenase: JM49_23355.
2-Fluorobenzoate => 6-Fluorocyclohexadiene-cis,cis-1,2-diol-1-carboxylate. 2-Fluorobenzoate + NADH + H+ + Oxygen <=> 6-Fluorocyclohexadiene-cis,cis-1,2-diol-1-carboxylate + NAD+ (R08101, EC 1.14.12.10). Catalysed by benzoate/toluate 1,2-dioxygenase subunit alpha: JM49_10810; benzoate/toluate 1,2-dioxygenase subunit beta: JM49_10815; benzoate/toluate 1,2-dioxygenase reductase component: JM49_10820.
3-Fluorobenzoate => 5-Fluorocyclohexadiene-cis,cis-1,2-diol-1-carboxylate. 3-Fluorobenzoate + NADH + H+ + Oxygen <=> 5-Fluorocyclohexadiene-cis,cis-1,2-diol-1-carboxylate + NAD+ (R08109, EC 1.14.12.10). Catalysed by benzoate/toluate 1,2-dioxygenase subunit alpha: JM49_10810; benzoate/toluate 1,2-dioxygenase subunit beta: JM49_10815; benzoate/toluate 1,2-dioxygenase reductase component: JM49_10820.
5-Fluorocyclohexadiene-cis,cis-1,2-diol-1-carboxylate => 4-Fluorocatechol. 5-Fluorocyclohexadiene-cis,cis-1,2-diol-1-carboxylate + NAD+ <=> 4-Fluorocatechol + NADH + CO2 + H+ (R08112, EC 1.3.1.25). Catalysed by dihydroxycyclohexadiene carboxylate dehydrogenase: benD.
4-Fluorobenzoate => 4-Fluorocyclohexadiene-cis,cis-1,2-diol-1-carboxylate. 4-Fluorobenzoate + NADH + H+ + Oxygen <=> 4-Fluorocyclohexadiene-cis,cis-1,2-diol-1-carboxylate + NAD+ (R08110, EC 1.14.12.10). Catalysed by benzoate/toluate 1,2-dioxygenase subunit alpha: JM49_10810; benzoate/toluate 1,2-dioxygenase subunit beta: JM49_10815; benzoate/toluate 1,2-dioxygenase reductase component: JM49_10820.
4-Fluorocyclohexadiene-cis,cis-1,2-diol-1-carboxylate => 4-Fluorocatechol. 4-Fluorocyclohexadiene-cis,cis-1,2-diol-1-carboxylate + NAD+ <=> 4-Fluorocatechol + NADH + CO2 + H+ (R08113, EC 1.3.1.25). Catalysed by dihydroxycyclohexadiene carboxylate dehydrogenase: benD.

The pathway described above: Degradation of aromatic compounds - Pseudomonas chlororaphis subsp. aurantiaca
KEGG pathway pcp01220
Class: Pathway map

Modules complete in this genome
Homoprotocatechuate degradation, homoprotocatechuate => 2-oxohept-3-enedioate (M00533)
Benzoate degradation, benzoate => catechol / methylbenzoate => methylcatechol (M00551)
Catechol ortho-cleavage, catechol => 3-oxoadipate (M00568)
